One subsystem of Path2Models BMID000000140296, a genome-scale metabolic model of Paludibacter propionicigenes (strain DSM 17365 / JCM 13257 / WB4): 18 reactions and 23 genes.
The model assigns no subsystems; reactions are grouped by the KEGG pathway of their KEGG reaction, so a group may be only a fragment of its pathway. Arrows are two-way because the pipeline did not curate directions.

reaction | equation | compartment | EC | gene rule | PMID
CDP-diacylglycerol:L-serine 3-phosphatidyltransferase | H(+) + CMP + 3-sn-phosphatidyl-L-serine <=> a CDP-diacylglycerol + L-serine | intracellular | 2.7.8.8 | Palpr_1935 or MetaCyc_GHIQ_1986_MONOMER | -
CTP:phosphatidate cytidyltransferase | H(+) + diphosphate(3-) + a CDP-diacylglycerol <=> H(+) + a 1,2-diacylglycerol-3-phosphate + CTP(3-) | intracellular | 2.7.7.41 | Palpr_2848 or MetaCyc_GHIQ_2909_MONOMER | -
acyl-CoA:1-acyl-sn-glycerol-3-phosphate 2-O-acyltransferase | a 1,2-diacylglycerol-3-phosphate + CoA <=> 1-acyl-sn-glycerol 3-phosphate + acyl-CoA | intracellular | 2.3.1.51 | Palpr_0067 or Palpr_0676 | -
acyl-CoA:sn-glycerol-3-phosphate 1-O-acyltransferase | CoA + 1-acyl-sn-glycerol 3-phosphate <=> acyl-CoA + sn-glycerol 3-phosphate(2-) | intracellular | 2.3.1.15 | Palpr_0028 or MetaCyc_GHIQ_29_MONOMER | -
sn-Glycero-3-phosphoethanolamine glycerophosphohydrolase | H2O + sn-glycero-3-phosphoethanolamine zwitterion <=> H(+) + ethanolamine + sn-glycerol 3-phosphate(2-) | intracellular | 3.1.4.2, 3.1.4.46 | Palpr_2941 | -
ethanolamine ammonia-lyase (acetaldehyde-forming) | NH4(+) + acetaldehyde <=> ethanolamine | intracellular | 4.3.1.7 | Palpr_0157 or Palpr_0158 or MetaCyc_GHIQ_161_MONOMER or MetaCyc_GHIQ_162_MONOMER | -
L-1-phosphatidylethanolamine:L-serine phosphatidyltransferase | ethanolamine + 3-sn-phosphatidyl-L-serine <=> sn-glycero-3-phosphoethanolamine zwitterion + L-serine | intracellular | 2.7.8.29 | Palpr_2193 | -
Phsophatidyl-L-serine carboxy-lyase | H(+) + 3-sn-phosphatidyl-L-serine <=> CO(2) + sn-glycero-3-phosphoethanolamine zwitterion | intracellular | 4.1.1.65 | Palpr_2193 or MetaCyc_GHIQ_2246_MONOMER | -
sn-Glycerol-3-phosphate:NAD+ 2-oxidoreductase | H(+) + NADH(2-) + glycerone phosphate <=> sn-glycerol 3-phosphate(2-) + NAD(+) | intracellular | 1.1.1.261, 1.1.1.8, 1.1.1.94 | Palpr_3046 | -
sn-Glycerol-3-phosphate:NADP+ 2-oxidoreductase | H(+) + NADPH + glycerone phosphate <=> NADP(+) + sn-glycerol 3-phosphate(2-) | intracellular | 1.1.1.261, 1.1.1.94 | Palpr_3046 or MetaCyc_GHIQ_3111_MONOMER | -
Phosphatidylglycerophosphate phosphohydrolase | H2O + 3-(3-sn-phosphatidyl)-sn-glycerol 1-phosphate <=> sn-glycerol 3-phosphate(2-) + phosphate | intracellular | 3.1.3.27 | Palpr_2418 or MetaCyc_GHIQ_2476_MONOMER | -
sn-Glycero-3-phosphocholine glycerophosphohydrolase | H2O + L-alpha-glycerophosphocholine <=> H(+) + sn-glycerol 3-phosphate(2-) + choline | intracellular | 3.1.4.2, 3.1.4.46 | Palpr_2941 | -
CDP-diacylglycerol:sn-glycerol-3-phosphate 3-phosphatidyltransferase | H(+) + CMP + 3-(3-sn-phosphatidyl)-sn-glycerol 1-phosphate <=> a CDP-diacylglycerol + sn-glycerol 3-phosphate(2-) | intracellular | 2.7.8.5 | Palpr_2421 | -
CDP-diacylglycerol:phosphatidylglycerol 3-phosphatidyltransferase | H(+) + CMP + a cardiolipin <=> a CDP-diacylglycerol + sn-glycerol 3-phosphate(2-) | intracellular | 2.7.8.-, 2.7.8.5 | Palpr_1367 | -
R07390 | alditol + a cardiolipin <=> 2 sn-glycerol 3-phosphate(2-) | intracellular | 2.7.8.- | Palpr_1367 | -
ATP:1,2-diacylglycerol 3-phosphotransferase | H(+) + a 1,2-diacylglycerol-3-phosphate + ADP <=> ATP + 1,2-diacyl-sn-glycerol | intracellular | 2.7.1.107 | Palpr_1899 or MetaCyc_GHIQ_2494_MONOMER | -
1,2-diacyl-sn-glycerol 3-phosphate phosphohydrolase | 1,2-diacyl-sn-glycerol + phosphate <=> a 1,2-diacylglycerol-3-phosphate + H2O | intracellular | 3.1.3.4, 3.1.3.81 | Palpr_1899 | -
CTP:1,2-diacyl-sn-glycerol 3-phosphotransferase | H(+) + a 1,2-diacylglycerol-3-phosphate + CDP <=> 1,2-diacyl-sn-glycerol + CTP(3-) | intracellular | 2.7.1.174 | Palpr_1899 | -

Genes: Palpr_1935, MetaCyc_GHIQ_1986_MONOMER, Palpr_0067, Palpr_0676, Palpr_0028, MetaCyc_GHIQ_29_MONOMER, Palpr_1899, MetaCyc_GHIQ_2494_MONOMER, Palpr_2941, Palpr_3046, MetaCyc_GHIQ_3111_MONOMER, Palpr_0157, Palpr_0158, MetaCyc_GHIQ_161_MONOMER, MetaCyc_GHIQ_162_MONOMER, Palpr_2418, MetaCyc_GHIQ_2476_MONOMER, Palpr_2848, MetaCyc_GHIQ_2909_MONOMER, Palpr_2193, MetaCyc_GHIQ_2246_MONOMER, Palpr_2421, Palpr_1367

Subsystem: Glycerophospholipid metabolism